Fatty acid synthesis in Lachnoclostridium nov ERR1203968
Subsystem of AGORA2 Lachnoclostridium nov ERR1203968, a genome-scale metabolic model of Lachnoclostridium nov ERR1203968, version 2.01. It holds 87 reactions and 8 genes.
Reactions are grouped by the subsystem they have in other AGORA2 strains.

reaction | equation | compartment | EC | gene rule | PMID
3-oxoacyl-[acyl-carrier-protein] synthase (n-C10:0) | H+ + Malonyl-[acyl-carrier protein] + Octanoyl-ACP (n-C8:0ACP) → 3-Oxodecanoyl-[acyl-carrier protein] + acyl carrier protein + CO2 | cytoplasm | 2.3.1.41 | ERR1203968.contigs.RAST.CDS.1815 and ERR1203968.contigs.RAST.CDS.1820 | -
3-oxoacyl-[acyl-carrier-protein] reductase (n-C10:0) | 3-Oxodecanoyl-[acyl-carrier protein] + H+ + NADPH ⇌ (R)-3-Hydroxydecanoyl-[acyl-carrier protein] + NADP+ | cytoplasm | 1.1.1.100 | ERR1203968.contigs.RAST.CDS.1816 or ERR1203968.contigs.RAST.CDS.752 or ERR1203968.contigs.RAST.CDS.409 or ERR1203968.contigs.RAST.CDS.3172 | -
acyl-[acyl-carrier-protein] synthetase  (n-C18:0) | acyl carrier protein + ATP + octadecanoate (n-C18:0) → AMP + Octadecanoyl-ACP (n-C18:0ACP) + Diphosphate | cytoplasm | 6.2.1.20 | - | -
10-methyl-undecanoyl-ACPmalonyl-[acyl-carrier-protein] C-acyltransferase (decarboxylating) | 10-methyl-undecanoyl-ACP + H+ + Malonyl-[acyl-carrier protein] → 12-methyl-3-oxo-tridecanoyl-ACP + acyl carrier protein + CO2 | cytoplasm | 2.3.1.41 | ERR1203968.contigs.RAST.CDS.1815 and ERR1203968.contigs.RAST.CDS.1820 | -
12-methyl-3-oxo-tridecanoyl-ACPNADP+ oxidoreductase | 12-methyl-3-oxo-tridecanoyl-ACP + H+ + NADPH ⇌ 12-methyl-3-hydroxy-tridecanoyl-ACP + NADP+ | cytoplasm | 1.1.1.100 | ERR1203968.contigs.RAST.CDS.3172 or ERR1203968.contigs.RAST.CDS.409 or ERR1203968.contigs.RAST.CDS.752 or ERR1203968.contigs.RAST.CDS.1816 | -
3-oxoacyl-[acyl-carrier-protein] synthase (n-C12:0) | Decanoyl-ACP (n-C10:0ACP) + H+ + Malonyl-[acyl-carrier protein] → 3-Oxododecanoyl-[acyl-carrier protein] + acyl carrier protein + CO2 | cytoplasm | 2.3.1.41 | ERR1203968.contigs.RAST.CDS.1820 and ERR1203968.contigs.RAST.CDS.1815 | -
3-oxoacyl-[acyl-carrier-protein] reductase (n-C12:0) | 3-Oxododecanoyl-[acyl-carrier protein] + H+ + NADPH ⇌ (R)-3-Hydroxydodecanoyl-[acyl-carrier protein] + NADP+ | cytoplasm | 1.1.1.100 | ERR1203968.contigs.RAST.CDS.409 or ERR1203968.contigs.RAST.CDS.3172 or ERR1203968.contigs.RAST.CDS.1816 or ERR1203968.contigs.RAST.CDS.752 | -
12-methyl-tridecanoyl-ACPmalonyl-[acyl-carrier-protein] C-acyltransferase (decarboxylating) | 12-methyl-tridecanoyl-ACP + H+ + Malonyl-[acyl-carrier protein] → 14-methyl-3-oxo-pentadecanoyl-ACP + acyl carrier protein + CO2 | cytoplasm | 2.3.1.41 | ERR1203968.contigs.RAST.CDS.1820 and ERR1203968.contigs.RAST.CDS.1815 | -
14-methyl-3-oxo-pentadecanoyl-ACPNADP+ oxidoreductase | 14-methyl-3-oxo-pentadecanoyl-ACP + H+ + NADPH ⇌ 14-methyl-3-hydroxy-pentadecanoyl-ACP + NADP+ | cytoplasm | 1.1.1.100 | ERR1203968.contigs.RAST.CDS.752 or ERR1203968.contigs.RAST.CDS.1816 or ERR1203968.contigs.RAST.CDS.3172 or ERR1203968.contigs.RAST.CDS.409 | -
3-oxoacyl-[acyl-carrier-protein] synthase (n-C14:0) | Dodecanoyl-ACP (n-C12:0ACP) + H+ + Malonyl-[acyl-carrier protein] → 3-Oxotetradecanoyl-[acyl-carrier protein] + acyl carrier protein + CO2 | cytoplasm | 2.3.1.41 | ERR1203968.contigs.RAST.CDS.1815 and ERR1203968.contigs.RAST.CDS.1820 | -
3-oxoacyl-[acyl-carrier-protein] reductase (n-C14:0) | 3-Oxotetradecanoyl-[acyl-carrier protein] + H+ + NADPH ⇌ (R)-3-Hydroxytetradecanoyl-[acyl-carrier protein] + NADP+ | cytoplasm | 1.1.1.100 | ERR1203968.contigs.RAST.CDS.1816 or ERR1203968.contigs.RAST.CDS.752 or ERR1203968.contigs.RAST.CDS.409 or ERR1203968.contigs.RAST.CDS.3172 | -
3-oxoacyl-[acyl-carrier-protein] synthase (n-C16:0) | H+ + Malonyl-[acyl-carrier protein] + Myristoyl-ACP (n-C14:0ACP) → 3-Oxohexadecanoyl-[acyl-carrier protein] + acyl carrier protein + CO2 | cytoplasm | 2.3.1.41 | ERR1203968.contigs.RAST.CDS.1815 and ERR1203968.contigs.RAST.CDS.1820 | -
3-oxoacyl-[acyl-carrier-protein] reductase (n-C16:0) | 3-Oxohexadecanoyl-[acyl-carrier protein] + H+ + NADPH ⇌ R-3-hydroxypalmitoyl-[acyl-carrier protein] + NADP+ | cytoplasm | 1.1.1.100 | ERR1203968.contigs.RAST.CDS.752 or ERR1203968.contigs.RAST.CDS.1816 or ERR1203968.contigs.RAST.CDS.409 or ERR1203968.contigs.RAST.CDS.3172 | -
3-oxoacyl-[acyl-carrier-protein] synthase (n-C18:0) | H+ + Malonyl-[acyl-carrier protein] + Palmitoyl-ACP (n-C16:0ACP) → 3-Oxooctadecanoyl-[acyl-carrier protein] + acyl carrier protein + CO2 | cytoplasm | 2.3.1.41 | ERR1203968.contigs.RAST.CDS.1820 and ERR1203968.contigs.RAST.CDS.1815 | -
3-oxoacyl-[acyl-carrier-protein] reductase (n-C18:0) | 3-Oxooctadecanoyl-[acyl-carrier protein] + H+ + NADPH ⇌ (R)-3-Hydroxyoctadecanoyl-[acyl-carrier protein] + NADP+ | cytoplasm | 1.1.1.100 | ERR1203968.contigs.RAST.CDS.752 or ERR1203968.contigs.RAST.CDS.1816 or ERR1203968.contigs.RAST.CDS.409 or ERR1203968.contigs.RAST.CDS.3172 | -
2-methylpropionyl-ACPmalonyl-[acyl-carrier-protein] C-acyltransferase (decarboxylating) | 2-methylpropionyl-ACP,isobutyryl-ACP + H+ + Malonyl-[acyl-carrier protein] → 4-methyl-3-oxo-pentanoyl-ACP + acyl carrier protein + CO2 | cytoplasm | 2.3.1.41 | ERR1203968.contigs.RAST.CDS.1820 and ERR1203968.contigs.RAST.CDS.1815 | -
4-methyl-3-oxo-pentanoyl-ACPNADP+ oxidoreductase | 4-methyl-3-oxo-pentanoyl-ACP + H+ + NADPH ⇌ 4-methyl-3-hydroxy-pentanoyl-ACP + NADP+ | cytoplasm | 1.1.1.100 | ERR1203968.contigs.RAST.CDS.752 or ERR1203968.contigs.RAST.CDS.1816 or ERR1203968.contigs.RAST.CDS.3172 or ERR1203968.contigs.RAST.CDS.409 | -
3-methylbutanoyl-ACPmalonyl-[acyl-carrier-protein] C-acyltransferase (decarboxylating) | 3-methylbutanoyl-ACP,isovaleryl-ACP + H+ + Malonyl-[acyl-carrier protein] → 5-methyl-3-oxo-hexanoyl-ACP + acyl carrier protein + CO2 | cytoplasm | 2.3.1.41 | ERR1203968.contigs.RAST.CDS.1815 and ERR1203968.contigs.RAST.CDS.1820 | -
5-methyl-3-oxo-hexanoyl-ACPNADP+ oxidoreductase | 5-methyl-3-oxo-hexanoyl-ACP + H+ + NADPH ⇌ 5-methyl-3-hydroxy-hexanoyl-ACP + NADP+ | cytoplasm | 1.1.1.100 | ERR1203968.contigs.RAST.CDS.409 or ERR1203968.contigs.RAST.CDS.3172 or ERR1203968.contigs.RAST.CDS.1816 or ERR1203968.contigs.RAST.CDS.752 | -
5-methyl-3-hydroxy-hexanoyl-ACP hydro-lyase | 5-methyl-3-hydroxy-hexanoyl-ACP → 5-methyl-trans-hex-2-enoyl-ACP + H2O | cytoplasm | 4.2.1.59 | - | -
5mthex2eACP[c][e]:nad[c]P+ oxidoreductase (A-specific) | 5-methyl-trans-hex-2-enoyl-ACP + H+ + NADPH → 5-methyl-hexanoyl-ACP + NADP+ | cytoplasm | 1.3.1.10 | - | -
5-methyl-hexanoyl-ACPmalonyl-[acyl-carrier-protein] C-acyltransferase (decarboxylating) | 5-methyl-hexanoyl-ACP + H+ + Malonyl-[acyl-carrier protein] → 7-methyl-3-oxo-octanoyl-ACP + acyl carrier protein + CO2 | cytoplasm | 2.3.1.41 | ERR1203968.contigs.RAST.CDS.1820 and ERR1203968.contigs.RAST.CDS.1815 | -
7-methyl-3-oxo-octanoyl-ACPNADP+ oxidoreductase | 7-methyl-3-oxo-octanoyl-ACP + H+ + NADPH ⇌ 7-methyl-3-hydroxy-octanoyl-ACP + NADP+ | cytoplasm | 1.1.1.100 | ERR1203968.contigs.RAST.CDS.409 or ERR1203968.contigs.RAST.CDS.3172 or ERR1203968.contigs.RAST.CDS.752 or ERR1203968.contigs.RAST.CDS.1816 | -
7-methyl-3-hydroxy-octanoyl-ACP hydro-lyase | 7-methyl-3-hydroxy-octanoyl-ACP → 7-methyl-trans-oct-2-enoyl-ACP + H2O | cytoplasm | 4.2.1.59 | - | -
7mtoct2eACP[c][e]:nad[c]P+ oxidoreductase (A-specific) | 7-methyl-trans-oct-2-enoyl-ACP + H+ + NADPH → 7-methyl-octanoyl-ACP + NADP+ | cytoplasm | 1.3.1.10 | - | -
7-methyl-octanoyl-ACPmalonyl-[acyl-carrier-protein] C-acyltransferase (decarboxylating) | 7-methyl-octanoyl-ACP + H+ + Malonyl-[acyl-carrier protein] → 9-methyl-3-oxo-decanoyl-ACP + acyl carrier protein + CO2 | cytoplasm | 2.3.1.41 | ERR1203968.contigs.RAST.CDS.1820 and ERR1203968.contigs.RAST.CDS.1815 | -
9-methyl-3-oxo-decanoyl-ACPNADP+ oxidoreductase | 9-methyl-3-oxo-decanoyl-ACP + H+ + NADPH ⇌ 9-methyl-3-hydroxy-decanoyl-ACP + NADP+ | cytoplasm | 1.1.1.100 | ERR1203968.contigs.RAST.CDS.752 or ERR1203968.contigs.RAST.CDS.1816 or ERR1203968.contigs.RAST.CDS.3172 or ERR1203968.contigs.RAST.CDS.409 | -
9-methyl-3-hydroxy-decanoyl-ACP hydro-lyase | 9-methyl-3-hydroxy-decanoyl-ACP → 9-methyl-trans-dec-2-enoyl-ACP + H2O | cytoplasm | 4.2.1.59 | - | -
9-methyl-trans-dec-2-enoyl-ACPNAD+ oxidoreductase (A-specific) | 9-methyl-trans-dec-2-enoyl-ACP + H+ + NADH → 9-methyl-decanoyl-ACP + NAD+ | cytoplasm | 1.3.1.9 | - | -
9-methyl-decanoyl-ACPmalonyl-[acyl-carrier-protein] C-acyltransferase (decarboxylating) | 9-methyl-decanoyl-ACP + H+ + Malonyl-[acyl-carrier protein] → 11-methyl-3-oxo-dodecanoyl-ACP + acyl carrier protein + CO2 | cytoplasm | 2.3.1.41 | ERR1203968.contigs.RAST.CDS.1820 and ERR1203968.contigs.RAST.CDS.1815 | -
11-methyl-3-oxo-dodecanoyl-ACPNADP+ oxidoreductase | 11-methyl-3-oxo-dodecanoyl-ACP + H+ + NADPH ⇌ 11-methyl-3-hydroxy-dodecanoyl-ACP + NADP+ | cytoplasm | 1.1.1.100 | ERR1203968.contigs.RAST.CDS.3172 or ERR1203968.contigs.RAST.CDS.409 or ERR1203968.contigs.RAST.CDS.1816 or ERR1203968.contigs.RAST.CDS.752 | -
11-methyl-3-hydroxy-dodecanoyl-ACP hydro-lyase | 11-methyl-3-hydroxy-dodecanoyl-ACP → 11-methyl-trans-dodec-2-enoyl-ACP + H2O | cytoplasm | 4.2.1.59 | - | -
11-methyl-trans-dodec-2-enoyl-ACPNAD+ oxidoreductase (A-specific) | 11-methyl-trans-dodec-2-enoyl-ACP + H+ + NADH → 11-methyl-dodecanoyl-ACP + NAD+ | cytoplasm | 1.3.1.9 | - | -
11-methyl-dodecanoyl-ACPmalonyl-[acyl-carrier-protein] C-acyltransferase (decarboxylating) | 11-methyl-dodecanoyl-ACP + H+ + Malonyl-[acyl-carrier protein] → 13-methyl-3-oxo-tetra-decanoyl-ACP + acyl carrier protein + CO2 | cytoplasm | 2.3.1.41 | ERR1203968.contigs.RAST.CDS.1820 and ERR1203968.contigs.RAST.CDS.1815 | -
13-methyl-3-oxo-tetra-decanoyl-ACPNADP+ oxidoreductase | 13-methyl-3-oxo-tetra-decanoyl-ACP + H+ + NADPH ⇌ 13-methyl-3-hydroxy-tetra-decanoyl-ACP + NADP+ | cytoplasm | 1.1.1.100 | ERR1203968.contigs.RAST.CDS.3172 or ERR1203968.contigs.RAST.CDS.409 or ERR1203968.contigs.RAST.CDS.752 or ERR1203968.contigs.RAST.CDS.1816 | -
13-methyl-3-hydroxy-tetra-decanoyl-ACP hydro-lyase | 13-methyl-3-hydroxy-tetra-decanoyl-ACP → 13-methyl-trans-tetra-dec-2-enoyl-ACP + H2O | cytoplasm | 4.2.1.59 | - | -
13-methyl-trans-tetra-dec-2-enoyl-ACPNAD+ oxidoreductase (A-specific) | 13-methyl-trans-tetra-dec-2-enoyl-ACP + H+ + NADH → 13-methyl-tetra-decanoyl-ACP + NAD+ | cytoplasm | 1.3.1.9 | - | -
13-methyl-tetra-decanoyl-ACPmalonyl-[acyl-carrier-protein] C-acyltransferase (decarboxylating) | 13-methyl-tetra-decanoyl-ACP + H+ + Malonyl-[acyl-carrier protein] → 15-methyl-3-oxo-hexa-decanoyl-ACP + acyl carrier protein + CO2 | cytoplasm | 2.3.1.41 | ERR1203968.contigs.RAST.CDS.1820 and ERR1203968.contigs.RAST.CDS.1815 | -
15-methyl-3-oxo-hexa-decanoyl-ACPNADP+ oxidoreductase | 15-methyl-3-oxo-hexa-decanoyl-ACP + H+ + NADPH ⇌ 15-methyl-3-hydroxy-hexa-decanoyl-ACP + NADP+ | cytoplasm | 1.1.1.100 | ERR1203968.contigs.RAST.CDS.409 or ERR1203968.contigs.RAST.CDS.3172 or ERR1203968.contigs.RAST.CDS.752 or ERR1203968.contigs.RAST.CDS.1816 | -
15-methyl-3-hydroxy-hexa-decanoyl-ACP hydro-lyase | 15-methyl-3-hydroxy-hexa-decanoyl-ACP → 15-methyl-trans-hexa-dec-2-enoyl-ACP + H2O | cytoplasm | 4.2.1.59 | - | -
15mtpalm2eACP[c][e]:nad[c]P+ oxidoreductase (A-specific) | 15-methyl-trans-hexa-dec-2-enoyl-ACP + H+ + NADPH → 15-methyl-hexa-decanoyl-ACP + NADP+ | cytoplasm | 1.3.1.10 | - | -
4-methyl-3-oxo-hexanoyl-ACPmalonyl-[acyl-carrier-protein] C-acyltransferase (decarboxylating) | 2-methylbutanoyl-ACP,2-methylbutyryl-ACP + H+ + Malonyl-[acyl-carrier protein] → 4-methyl-3-oxo-hexanoyl-ACP + acyl carrier protein + CO2 | cytoplasm | 2.3.1.41 | ERR1203968.contigs.RAST.CDS.1820 and ERR1203968.contigs.RAST.CDS.1815 | -
4-methyl-3-oxo-hexanoyl-ACPNADP+ oxidoreductase | 4-methyl-3-oxo-hexanoyl-ACP + H+ + NADPH ⇌ 4-methyl-3-hydroxy-hexanoyl-ACP + NADP+ | cytoplasm | 1.1.1.100 | ERR1203968.contigs.RAST.CDS.409 or ERR1203968.contigs.RAST.CDS.3172 or ERR1203968.contigs.RAST.CDS.752 or ERR1203968.contigs.RAST.CDS.1816 | -
4-methyl-3-hydroxy-hexanoyl-ACP hydro-lyase | 4-methyl-3-hydroxy-hexanoyl-ACP → 4-methyl-trans-hex-2-enoyl-ACP + H2O | cytoplasm | 4.2.1.59 | - | -
4mthex2eACP[c][e]:nad[c]P+ oxidoreductase (A-specific) | 4-methyl-trans-hex-2-enoyl-ACP + H+ + NADPH → 4-methyl-hexanoyl-ACP + NADP+ | cytoplasm | 1.3.1.10 | - | -
4-methyl-hexanoyl-ACPmalonyl-[acyl-carrier-protein] C-acyltransferase (decarboxylating) | 4-methyl-hexanoyl-ACP + H+ + Malonyl-[acyl-carrier protein] → 6-methyl-3-oxo-octanoyl-ACP + acyl carrier protein + CO2 | cytoplasm | 2.3.1.41 | ERR1203968.contigs.RAST.CDS.1820 and ERR1203968.contigs.RAST.CDS.1815 | -
6-methyl-3-oxo-octanoyl-ACPNADP+ oxidoreductase | 6-methyl-3-oxo-octanoyl-ACP + H+ + NADPH ⇌ 6-methyl-3-hydroxy-octanoyl-ACP + NADP+ | cytoplasm | 1.1.1.100 | ERR1203968.contigs.RAST.CDS.409 or ERR1203968.contigs.RAST.CDS.3172 or ERR1203968.contigs.RAST.CDS.1816 or ERR1203968.contigs.RAST.CDS.752 | -
6-methyl-3-hydroxy-octanoyl-ACP hydro-lyase | 6-methyl-3-hydroxy-octanoyl-ACP → 6-methyl-trans-oct-2-enoyl-ACP + H2O | cytoplasm | 4.2.1.59 | - | -
6-methyl-trans-oct-2-enoyl-ACPNAD+ oxidoreductase (A-specific) | 6-methyl-trans-oct-2-enoyl-ACP + H+ + NADH → 6-methyl-octanoyl-ACP + NAD+ | cytoplasm | 1.3.1.9 | - | -
6-methyl-octanoyl-ACPmalonyl-[acyl-carrier-protein] C-acyltransferase (decarboxylating) | 6-methyl-octanoyl-ACP + H+ + Malonyl-[acyl-carrier protein] → 8-methyl-3-oxo-decanoyl-ACP + acyl carrier protein + CO2 | cytoplasm | 2.3.1.41 | ERR1203968.contigs.RAST.CDS.1820 and ERR1203968.contigs.RAST.CDS.1815 | -
8-methyl-3-oxo-decanoyl-ACPNADP+ oxidoreductase | 8-methyl-3-oxo-decanoyl-ACP + H+ + NADPH ⇌ 8-methyl-3-hydroxy-decanoyl-ACP + NADP+ | cytoplasm | 1.1.1.100 | ERR1203968.contigs.RAST.CDS.1816 or ERR1203968.contigs.RAST.CDS.752 or ERR1203968.contigs.RAST.CDS.409 or ERR1203968.contigs.RAST.CDS.3172 | -
8-methyl-3-hydroxy-decanoyl-ACP hydro-lyase | 8-methyl-3-hydroxy-decanoyl-ACP → 8-methyl-trans-dec-2-enoyl-ACP + H2O | cytoplasm | 4.2.1.59 | - | -
8-methyl-trans-dec-2-enoyl-ACPNAD+ oxidoreductase (A-specific) | 8-methyl-trans-dec-2-enoyl-ACP + H+ + NADH → 8-methyl-decanoyl-ACP + NAD+ | cytoplasm | 1.3.1.9 | - | -
8-methyl-decanoyl-ACPmalonyl-[acyl-carrier-protein] C-acyltransferase (decarboxylating) | 8-methyl-decanoyl-ACP + H+ + Malonyl-[acyl-carrier protein] → 10-methyl-3-oxo-dodecanoyl-ACP + acyl carrier protein + CO2 | cytoplasm | 2.3.1.41 | ERR1203968.contigs.RAST.CDS.1820 and ERR1203968.contigs.RAST.CDS.1815 | -
10-methyl-3-oxo-dodecanoyl-ACPNADP+ oxidoreductase | 10-methyl-3-oxo-dodecanoyl-ACP + H+ + NADPH ⇌ 10-methyl-3-hydroxy-dodecanoyl-ACP + NADP+ | cytoplasm | 1.1.1.100 | ERR1203968.contigs.RAST.CDS.3172 or ERR1203968.contigs.RAST.CDS.409 or ERR1203968.contigs.RAST.CDS.752 or ERR1203968.contigs.RAST.CDS.1816 | -
10-methyl-3-hydroxy-dodecanoyl-ACP hydro-lyase | 10-methyl-3-hydroxy-dodecanoyl-ACP → 10-methyl-trans-dodec-2-enoyl-ACP + H2O | cytoplasm | 4.2.1.59 | - | -
10mtddec2eACP[c][e]:nad[c]P+ oxidoreductase (A-specific) | 10-methyl-trans-dodec-2-enoyl-ACP + H+ + NADPH → 10-methyl-dodecanoyl-ACP + NADP+ | cytoplasm | 1.3.1.10 | - | -
10-methyl-dodecanoyl-ACPmalonyl-[acyl-carrier-protein] C-acyltransferase (decarboxylating) | 10-methyl-dodecanoyl-ACP + H+ + Malonyl-[acyl-carrier protein] → 12-methyl-3-oxo-tetra-decanoyl-ACP + acyl carrier protein + CO2 | cytoplasm | 2.3.1.41 | ERR1203968.contigs.RAST.CDS.1820 and ERR1203968.contigs.RAST.CDS.1815 | -
12-methyl-3-oxo-tetra-decanoyl-ACPNADP+ oxidoreductase | 12-methyl-3-oxo-tetra-decanoyl-ACP + H+ + NADPH ⇌ 12-methyl-3-hydroxy-tetra-decanoyl-ACP + NADP+ | cytoplasm | 1.1.1.100 | ERR1203968.contigs.RAST.CDS.1816 or ERR1203968.contigs.RAST.CDS.752 or ERR1203968.contigs.RAST.CDS.409 or ERR1203968.contigs.RAST.CDS.3172 | -
12-methyl-3-hydroxy-tetra-decanoyl-ACP hydro-lyase | 12-methyl-3-hydroxy-tetra-decanoyl-ACP → 12-methyl-trans-tetra-dec-2-enoyl-ACP + H2O | cytoplasm | 4.2.1.59 | - | -
12-methyl-trans-tetra-dec-2-enoyl-ACPNAD+ oxidoreductase (A-specific) | 12-methyl-trans-tetra-dec-2-enoyl-ACP + H+ + NADH → 12-methyl-tetra-decanoyl-ACP + NAD+ | cytoplasm | 1.3.1.9 | - | -
12-methyl-tetra-decanoyl-ACPmalonyl-[acyl-carrier-protein] C-acyltransferase (decarboxylating) | 12-methyl-tetra-decanoyl-ACP + H+ + Malonyl-[acyl-carrier protein] → 14-methyl-3-oxo-hexa-decanoyl-ACP + acyl carrier protein + CO2 | cytoplasm | 2.3.1.41 | ERR1203968.contigs.RAST.CDS.1815 and ERR1203968.contigs.RAST.CDS.1820 | -
14-methyl-3-oxo-hexa-decanoyl-ACPNADP+ oxidoreductase | 14-methyl-3-oxo-hexa-decanoyl-ACP + H+ + NADPH ⇌ 14-methyl-3-hydroxy-hexa-decanoyl-ACP + NADP+ | cytoplasm | 1.1.1.100 | ERR1203968.contigs.RAST.CDS.1816 or ERR1203968.contigs.RAST.CDS.752 or ERR1203968.contigs.RAST.CDS.3172 or ERR1203968.contigs.RAST.CDS.409 | -
14-methyl-3-hydroxy-hexa-decanoyl-ACP hydro-lyase | 14-methyl-3-hydroxy-hexa-decanoyl-ACP → 14-methyl-trans-hexa-dec-2-enoyl-ACP + H2O | cytoplasm | 4.2.1.59 | - | -
14mtpalm2eACP[c][e]:nad[c]P+ oxidoreductase (A-specific) | 14-methyl-trans-hexa-dec-2-enoyl-ACP + H+ + NADPH → 14-methyl-hexa-decanoyl-ACP + NADP+ | cytoplasm | 1.3.1.10 | - | -
4-methyl-pentanoyl-ACPmalonyl-[acyl-carrier-protein] C-acyltransferase (decarboxylating) | 4-methyl-pentanoyl-ACP + H+ + Malonyl-[acyl-carrier protein] → 6-methyl-3-oxo-heptanoyl-ACP + acyl carrier protein + CO2 | cytoplasm | 2.3.1.41 | ERR1203968.contigs.RAST.CDS.1815 and ERR1203968.contigs.RAST.CDS.1820 | -
6-methyl-3-oxo-heptanoyl-ACPNADP+ oxidoreductase | 6-methyl-3-oxo-heptanoyl-ACP + H+ + NADPH ⇌ 6-methyl-3-hydroxy-heptanoyl-ACP + NADP+ | cytoplasm | 1.1.1.100 | ERR1203968.contigs.RAST.CDS.752 or ERR1203968.contigs.RAST.CDS.1816 or ERR1203968.contigs.RAST.CDS.409 or ERR1203968.contigs.RAST.CDS.3172 | -
3-oxoacyl-[acyl-carrier-protein] synthase (n-C6:0) | Butyryl-ACP (n-C4:0ACP) + H+ + Malonyl-[acyl-carrier protein] → 3-Oxohexanoyl-[acyl-carrier protein] + acyl carrier protein + CO2 | cytoplasm | 2.3.1.41 | ERR1203968.contigs.RAST.CDS.1815 and ERR1203968.contigs.RAST.CDS.1820 | -
3-oxoacyl-[acyl-carrier-protein] reductase (n-C6:0) | 3-Oxohexanoyl-[acyl-carrier protein] + H+ + NADPH ⇌ (R)-3-Hydroxyhexanoyl-[acyl-carrier protein] + NADP+ | cytoplasm | 1.1.1.100 | ERR1203968.contigs.RAST.CDS.1816 or ERR1203968.contigs.RAST.CDS.752 or ERR1203968.contigs.RAST.CDS.3172 or ERR1203968.contigs.RAST.CDS.409 | -
6-methyl-heptanoyl-ACPmalonyl-[acyl-carrier-protein] C-acyltransferase (decarboxylating) | 6-methyl-heptanoyl-ACP + H+ + Malonyl-[acyl-carrier protein] → 8-methyl-3-oxo-nonanoyl-ACP + acyl carrier protein + CO2 | cytoplasm | 2.3.1.41 | ERR1203968.contigs.RAST.CDS.1815 and ERR1203968.contigs.RAST.CDS.1820 | -
8-methyl-3-oxo-nonanoyl-ACPNADP+ oxidoreductase | 8-methyl-3-oxo-nonanoyl-ACP + H+ + NADPH ⇌ 8-methyl-3-hydroxy-nonanoyl-ACP + NADP+ | cytoplasm | 1.1.1.100 | ERR1203968.contigs.RAST.CDS.3172 or ERR1203968.contigs.RAST.CDS.409 or ERR1203968.contigs.RAST.CDS.752 or ERR1203968.contigs.RAST.CDS.1816 | -
3-oxoacyl-[acyl-carrier-protein] synthase (n-C8:0) | H+ + Hexanoyl-ACP (n-C6:0ACP) + Malonyl-[acyl-carrier protein] → 3-Oxooctanoyl-[acyl-carrier protein] + acyl carrier protein + CO2 | cytoplasm | 2.3.1.41 | ERR1203968.contigs.RAST.CDS.1815 and ERR1203968.contigs.RAST.CDS.1820 | -
3-oxoacyl-[acyl-carrier-protein] reductase (n-C8:0) | 3-Oxooctanoyl-[acyl-carrier protein] + H+ + NADPH ⇌ (R)-3-Hydroxyoctanoyl-[acyl-carrier protein] + NADP+ | cytoplasm | 1.1.1.100 | ERR1203968.contigs.RAST.CDS.3172 or ERR1203968.contigs.RAST.CDS.409 or ERR1203968.contigs.RAST.CDS.752 or ERR1203968.contigs.RAST.CDS.1816 | -
8-methyl-nonanoyl-ACPmalonyl-[acyl-carrier-protein] C-acyltransferase (decarboxylating) | 8-methyl-nonanoyl-ACP + H+ + Malonyl-[acyl-carrier protein] → 10-methyl-3-oxo-undecanoyl-ACP + acyl carrier protein + CO2 | cytoplasm | 2.3.1.41 | ERR1203968.contigs.RAST.CDS.1815 and ERR1203968.contigs.RAST.CDS.1820 | -
10-methyl-3-oxo-undecanoyl-ACPNADP+ oxidoreductase | 10-methyl-3-oxo-undecanoyl-ACP + H+ + NADPH ⇌ 10-methyl-3-hydroxy-undecanoyl-ACP + NADP+ | cytoplasm | 1.1.1.100 | ERR1203968.contigs.RAST.CDS.3172 or ERR1203968.contigs.RAST.CDS.409 or ERR1203968.contigs.RAST.CDS.1816 or ERR1203968.contigs.RAST.CDS.752 | -
3-hydroxyacyl-CoA ((R)-3-hydroxybutanoyl-CoA) | (R)-3-hydroxybutanoyl-CoA(4-) ⇌ crotonoyl-CoA(4-) + H2O | cytoplasm | 4.2.1.55 | ERR1203968.contigs.RAST.CDS.3199 | -
3-hydroxyacyl-CoA dehydrogenase (acetoacetyl-CoA) | Acetoacetyl-CoA + H+ + NADH ⇌ (S)-3-hydroxybutanoyl-CoA(4-) + NAD+ | cytoplasm | 1.1.1.35 | ERR1203968.contigs.RAST.CDS.3200 and unknown gene | -
3-hydroxyacyl-CoA dehydrogenase (3-oxohexanoyl-CoA) | 3-Oxohexanoyl-CoA + H+ + NADH ⇌ (S)-3-Hydroxyhexanoyl-CoA + NAD+ | cytoplasm | 1.1.1.35 | unknown gene and ERR1203968.contigs.RAST.CDS.3200 | -
3-hydroxyacyl-CoA dehydrogenase (3-oxooctanoyl-CoA) | 3-Oxooctanoyl-CoA + H+ + NADH ⇌ (S)-3-Hydroxyoctanoyl-CoA + NAD+ | cytoplasm | 1.1.1.35 | ERR1203968.contigs.RAST.CDS.3200 and unknown gene | -
3-hydroxyacyl-CoA dehydrogenase (3-oxodecanoyl-CoA) | 3-Oxodecanoyl-CoA + H+ + NADH ⇌ (S)-3-Hydroxydecanoyl-CoA + NAD+ | cytoplasm | 1.1.1.35 | unknown gene and ERR1203968.contigs.RAST.CDS.3200 | -
3-hydroxyacyl-CoA dehydrogenase (3-oxododecanoyl-CoA) | 3-Oxododecanoyl-CoA + H+ + NADH ⇌ (S)-3-Hydroxydodecanoyl-CoA + NAD+ | cytoplasm | 1.1.1.35 | ERR1203968.contigs.RAST.CDS.3200 and unknown gene | -
3-hydroxyacyl-CoA dehydrogenase (3-oxotetradecanoyl-CoA) | 3-Oxotetradecanoyl-CoA + H+ + NADH ⇌ (S)-3-Hydroxytetradecanoyl-CoA + NAD+ | cytoplasm | 1.1.1.35 | ERR1203968.contigs.RAST.CDS.3200 and unknown gene | -
3-hydroxyacyl-CoA dehydrogenase (3-oxohexadecanoyl-CoA) | 3-oxopalmitoyl-CoA(4-) + H+ + NADH ⇌ (S)-3-Hydroxyhexadecanoyl-CoA + NAD+ | cytoplasm | 1.1.1.35 | ERR1203968.contigs.RAST.CDS.3200 and unknown gene | -
3-hydroxyacyl-CoA dehydrogenase (2-Methylacetoacetyl-CoA) | (2S,3S)-3-hydroxy-2-methylbutanoyl-CoA(4-) + NAD+ ⇌ 2-methylacetoacetyl-CoA(4-) + H+ + NADH | cytoplasm | 1.1.1.35 | unknown gene and ERR1203968.contigs.RAST.CDS.3200 | -
3-hydroxyadipyl-CoA dehydrogenase (NADH) | (3S)-3-Hydroxyadipyl-CoA + NAD+ → H+ + NADH + 3-Oxoadipyl-CoA | cytoplasm | 1.1.1.35 | unknown gene and ERR1203968.contigs.RAST.CDS.3200 | -
beta-ketoacyl-ACP synthase | Acetyl-ACP + H+ + Malonyl-[acyl-carrier protein] → acyl carrier protein + Acetoacetyl-ACP + CO2 | cytoplasm | 2.3.1.41 | ERR1203968.contigs.RAST.CDS.1815 and ERR1203968.contigs.RAST.CDS.1820 | -
3-oxoacyl-[acyl-carrier-protein] reductase (n-C4:0) | Acetoacetyl-ACP + H+ + NADPH ⇌ (3R)-3-Hydroxyacyl-[acyl-carrier protein] + NADP+ | cytoplasm | 1.1.1.100 | ERR1203968.contigs.RAST.CDS.1816 or ERR1203968.contigs.RAST.CDS.752 or ERR1203968.contigs.RAST.CDS.3172 or ERR1203968.contigs.RAST.CDS.409 | -